Glutamate metabolism in Bacteroides fragilis HMW 616
Subsystem of AGORA2 Bacteroides fragilis HMW 616, a genome-scale metabolic model of Bacteroides fragilis HMW 616, version 2.01. It holds 13 reactions and 23 genes.

- D-Glutamate <-> 5-Oxo-D-proline + H2O in the cytosol. D-Glutamate hydro-lyase (cyclizing), encoded by WP_005781586.1 or HMPREF1205_RS06565 or WP_005781592.1.
- D-Glutamate <-> L-glutamate in the cytosol. glutamate racemase (EC 5.1.1.3), encoded by 1073388.3.4473.peg.
- 2-Oxoglutarate + L-alanine <-> L-glutamate + Pyruvate in the cytosol. L-Alanine Transaminase (EC 2.6.1.2), encoded by 1073388.3.828.peg.
- ATP + L-glutamate + H+ <-> ADP + L-Glutamyl 1-phosphate in the cytosol. ATP:L-glutamate 1-phosphotransferase, encoded by WP_005807633.1 or HMPREF1205_RS10200.
- ATP + L-glutamate + Ammonium -> ADP + L-glutamine + H+ + phosphate in the cytosol. Glutamine Synthetase (EC 6.3.1.2), encoded by 1073388.3.1692_18.peg or 1073388.3.2094_19.peg or 1073388.3.332_19.peg.
- L-glutamine + H2O -> L-glutamate + Ammonium in the cytosol. glutaminase (EC 1.4.1.13, 1.4.7.1, 3.5.1.2, 3.5.1.38, 4.3.3.6, 6.3.4.2, 6.3.5.2, 6.3.5.4, 6.3.5.5), encoded by 1073388.3.4411.peg.
- L-glutamate + H+ -> 4-Aminobutanoate + CO2 in the cytosol. Glutamate Decarboxylase (EC 4.1.1.15), encoded by (HMPREF1205_RS01915 or WP_005779031.1) or WP_005779381.1.
- L-glutamate + H2O + NAD+ -> 2-Oxoglutarate + H+ + NADH + Ammonium in the cytosol. glutamate dehydrogenase (NAD) (EC 1.4.1.4), encoded by 1073388.3.2986_6_8.peg or 1073388.3.3010_6.peg.
- L-glutamate + H2O + NADP+ <-> 2-Oxoglutarate + H+ + NADPH + Ammonium in the cytosol. glutamate dehydrogenase (NADP) (EC 1.4.1.4), encoded by 1073388.3.2986_6_8.peg.
- 2 L-glutamate + NADP+ <-> 2-Oxoglutarate + L-glutamine + H+ + NADPH in the cytosol. L-Glutamate:NADP+ oxidoreductase (transaminating) (EC 1.4.1.13), encoded by HMPREF1205_RS12295 and (HMPREF1205_RS12290 or HMPREF1205_RS20350).
- 2-Oxoglutarate + L-glutamine + H+ + NADH -> 2 L-glutamate + NAD+ in the cytosol. glutamate synthase (NADH2) (EC 1.4.1.13), encoded by 1073388.3.2085_1.peg or 1073388.3.2086_2.peg or 1073388.3.297_2.peg.
- 1-Pyrroline-5-carboxylate + 2 H2O + NAD+ -> L-glutamate + H+ + NADH in the cytosol. 1-pyrroline-5-carboxylate dehydrogenase (EC 1.5.1.12), encoded by HMPREF1205_RS07490.
- L-Glutamate 5-semialdehyde + H2O + NAD+ -> L-glutamate + 2 H+ + NADH in the cytosol. 1-pyrroline-5-carboxylate dehydrogenase (EC 1.5.1.12), encoded by HMPREF1205_RS07490.

Genes: 1073388.3.828.peg, WP_005807633.1, HMPREF1205_RS10200, 1073388.3.1692_18.peg, 1073388.3.2094_19.peg, 1073388.3.332_19.peg, HMPREF1205_RS01915, WP_005779031.1, WP_005779381.1, 1073388.3.2986_6_8.peg, 1073388.3.3010_6.peg, WP_005781586.1, HMPREF1205_RS06565, WP_005781592.1, 1073388.3.4411.peg, HMPREF1205_RS12295, HMPREF1205_RS12290, HMPREF1205_RS20350, 1073388.3.4473.peg, 1073388.3.2085_1.peg, 1073388.3.2086_2.peg, 1073388.3.297_2.peg, HMPREF1205_RS07490